One subsystem of iSbBS512_1146 (pascalaldo/bigg_models_data), a genome-scale metabolic model of an organism or community that the file does not name: 6 reactions and 10 genes.

- L-Glutamine + H2O => L-Glutamate + Ammonium in the periplasm. glutaminase (EC 1.4.1.13, 1.4.7.1, 3.5.1.2), encoded by SbBS512_E3389.
- ATP + Ammonium + L-Glutamate => ADP + L-Glutamine + H+ + Phosphate in the cytosol. glutamine synthetase (EC 6.3.1.2), encoded by SbBS512_E4346 or SbBS512_E1533.
- L-Glutamine + H2O => L-Glutamate + Ammonium in the cytosol. glutaminase (EC 1.4.1.13, 1.4.7.1, 3.5.1.2), encoded by SbBS512_E2073 or SbBS512_E0420 or SbBS512_E1682.
- H+ + L-Glutamate => CO2 + 4-Aminobutanoate in the cytosol. Glutamate Decarboxylase (EC 4.1.1.15), encoded by SbBS512_E1756.
- H2O + L-Glutamate + Nicotinamide adenine dinucleotide phosphate <=> 2-Oxoglutarate + H+ + Ammonium + Nicotinamide adenine dinucleotide phosphate - reduced in the cytosol. glutamate dehydrogenase (NADP) (EC 1.4.1.13, 1.4.1.3, 1.4.1.4), encoded by SbBS512_E2014.
- L-Glutamine + 2-Oxoglutarate + H+ + Nicotinamide adenine dinucleotide phosphate - reduced => 2 L-Glutamate + Nicotinamide adenine dinucleotide phosphate in the cytosol. glutamate synthase (NADPH) (EC 1.4.1.13), encoded by SbBS512_E3558 and SbBS512_E3557.

Subsystem: Glutamate Metabolism